Lipoic acid metabolism - Carnobacterium sp. PL17GRE32
KEGG pathway carn00785
Organism: Carnobacterium sp. PL17GRE32 (Prokaryotes > Bacteria > Bacilli > Carnobacterium)
Projected from a reference pathway through KEGG orthologs, so not all of it need apply to this organism.
Class: Metabolism > Metabolism of cofactors and vitamins

## Pyruvate oxidation, pyruvate => acetyl-CoA (module M00307, complete in this genome)
Step 1: Pyruvate + Thiamin diphosphate => 2-(alpha-Hydroxyethyl)thiamine diphosphate. Pyruvate + Thiamin diphosphate <=> 2-(alpha-Hydroxyethyl)thiamine diphosphate + CO2 (R00014, EC 1.2.4.1). Catalysed by pyruvate dehydrogenase E1 component subunit alpha: pdhA (FPV25_02180); pyruvate dehydrogenase E1 component subunit beta: FPV25_02185.
Step 2: 2-(alpha-Hydroxyethyl)thiamine diphosphate + Enzyme N6-(lipoyl)lysine <=> [Dihydrolipoyllysine-residue acetyltransferase] S-acetyldihydrolipoyllysine + Thiamin diphosphate (R03270, EC 1.2.4.1). Catalysed by pyruvate dehydrogenase E1 component subunit alpha: pdhA; pyruvate dehydrogenase E1 component subunit beta: FPV25_02185.
Step 3: [Dihydrolipoyllysine-residue acetyltransferase] S-acetyldihydrolipoyllysine => Acetyl-CoA + Enzyme N6-(dihydrolipoyl)lysine. Acetyl-CoA + Enzyme N6-(dihydrolipoyl)lysine <=> CoA + [Dihydrolipoyllysine-residue acetyltransferase] S-acetyldihydrolipoyllysine (R02569, EC 2.3.1.12). Catalysed by pyruvate dehydrogenase E2 component (dihydrolipoyllysine-residue acetyltransferase): FPV25_02190.
  Alternative to steps 1-3: Pyruvate => Acetyl-CoA. Pyruvate + CoA + NAD+ <=> Acetyl-CoA + CO2 + NADH + H+ (R00209, EC 1.2.1.104). Catalysed by pyruvate dehydrogenase E1 component subunit alpha: pdhA; pyruvate dehydrogenase E1 component subunit beta: FPV25_02185; dihydrolipoyl dehydrogenase: lpdA (FPV25_02195); pyruvate dehydrogenase E2 component (dihydrolipoyllysine-residue acetyltransferase): FPV25_02190.
Step 4: Enzyme N6-(dihydrolipoyl)lysine <=> Enzyme N6-(lipoyl)lysine. Enzyme N6-(dihydrolipoyl)lysine + NAD+ <=> Enzyme N6-(lipoyl)lysine + NADH + H+ (R07618, EC 1.8.1.4). Catalysed by dihydrolipoyl dehydrogenase: lpdA.

## Further reactions
  Dihydrolipoylprotein => Enzyme N6-(dihydrolipoyl)lysine. Dihydrolipoylprotein + Lipoyl-carrier protein E2 <=> Glycine cleavage system H + Enzyme N6-(dihydrolipoyl)lysine (R12432, EC 2.3.1.204). Catalysed by lipoyl-[GcvH]:protein N-lipoyltransferase: FPV25_03405.
  Dihydrolipoylprotein <=> Lipoylprotein. Dihydrolipoylprotein + NAD+ <=> Lipoylprotein + NADH + H+ (R03815, EC 1.8.1.4). Catalysed by dihydrolipoyl dehydrogenase: lpdA.
  (R)-Lipoate => Lipoyl-AMP. ATP + (R)-Lipoate <=> Diphosphate + Lipoyl-AMP (R07770, EC 6.3.1.20). Catalysed by lipoate---protein ligase: FPV25_04765.
  Octanoic acid => [Lipoyl-carrier protein E2]-N6-octanoyl-L-lysine. ATP + Octanoic acid + Lipoyl-carrier protein E2 <=> [Lipoyl-carrier protein E2]-N6-octanoyl-L-lysine + AMP + Diphosphate (R12429, EC 6.3.1.20). Catalysed by lipoate---protein ligase: FPV25_04765.
  (R)-Lipoate => Lipoylprotein. ATP + (R)-Lipoate + Glycine cleavage system H <=> Lipoylprotein + AMP + Diphosphate (R12433, EC 6.3.1.20). Catalysed by lipoate---protein ligase: FPV25_04765.
  Dihydrolipoate => Dihydrolipoyl-AMP. ATP + Dihydrolipoate <=> Dihydrolipoyl-AMP + Diphosphate (R12434). Catalysed by lipoate---protein ligase: FPV25_04765.
  (R)-Lipoate => Enzyme N6-(lipoyl)lysine. ATP + (R)-Lipoate + Lipoyl-carrier protein E2 <=> Enzyme N6-(lipoyl)lysine + AMP + Diphosphate (R12449, EC 6.3.1.20). Catalysed by lipoate---protein ligase: FPV25_04765.

## Other genes on the map
  FPV25_00360: glycine cleavage system protein H [K02437]

## Modules complete in this genome
  Pyruvate oxidation, pyruvate => acetyl-CoA (M00307)
